One subsystem of 2016_01_12_model (marichards/methanococcus), a genome-scale metabolic model of an organism or community that the file does not name: 9 reactions and 3 genes.

1. aldehyde dehydrogenase (glyoxylate, NAD)
   H2O + NAD + Glyoxalate <-> 2 H+ + NADH + Oxalate  (cytosol)

2. D-Fructose 1,6-bisphosphate phosphohydrolase, EC 3.1.3.68
   H2O + D-fructose-1,6-bisphosphate <-> H+ + Phosphate + D-fructose-1-phosphate  (cytosol)

3. D-Fructose-6-phosphate D-glyceraldehyde-3-phosphate-lyase
   Phosphate + D-fructose-1-phosphate -> Glycerone-phosphate + Glyceraldehyde3-phosphate  (cytosol)
   Genes: mmp0293

4. Glycerone-phosphate synthase
   Pyruvate + Formaldehyde <-> CO2 + Glycerone-phosphate  (cytosol)
   Genes: mmp0142

5. 2-Oxopropanal synthase
   Glyceraldehyde3-phosphate <-> Phosphate + 2-Oxopropanal  (cytosol)
   Genes: mmp0687

6. 6-Deoxy-5-ketofructose-1-phosphate synthase (Fructose-1,6-bisphosphate utilizing)
   D-fructose-1,6-bisphosphate + 2-Oxopropanal -> Glyceraldehyde3-phosphate + 6-deoxy-5-ketofructose 1-phosphate  (cytosol)
   Genes: mmp0293

7. 6-Deoxy-5-ketofructose-1-phosphate synthase (Fructose-1-phosphate utilizing)
   D-fructose-1-phosphate + 2-Oxopropanal -> Glyceraldehyde3-phosphate + 6-deoxy-5-ketofructose 1-phosphate  (cytosol)
   Genes: mmp0293

8. (S)-Lactaldehyde:NADP+ oxidoreductase, EC 1.2.1.49
   NADP + L-Lactaldehyde <-> H+ + NADPH + 2-Oxopropanal  (cytosol)

9. (S)-Lactaldehyde:F420 oxidoreductase
   Coenzyme F420 + L-Lactaldehyde -> H+ + Reduced coenzyme F420 + 2-Oxopropanal  (cytosol)

Subsystem: Methylglyoxal Metabolism